Escherichia_albertii_Metacyc (JunGeng/Microbiota-D3): thiamine formation from pyrithiamine and oxythiamine (yeast)
Organism: Escherichia albertii
4 reactions and 4 genes.

- ATP + 5-(2-hydroxyethyl)-4-methylthiazole → ADP + H+ + 4-methyl-5-(2-phosphooxyethyl)thiazole in the system. hydroxyethylthiazole kinase (EC 2.7.1.50), encoded by WP_113623277.1.
- 4-amino-2-methyl-5-(diphosphooxymethyl)pyrimidine + H+ + 4-methyl-5-(2-phosphooxyethyl)thiazole → diphosphate + thiamine phosphate in the system. TMP diphosphorylase;thiamine-phosphate diphosphorylase;thiamine monophosphate pyrophosphorylase;thiamine phosphate synthase (EC 2.5.1.3), encoded by WP_044709349.1.
- ATP + 4-amino-2-methyl-5-pyrimidinemethanol → ADP + 4-amino-2-methyl-5-(phosphooxymethyl)pyrimidine + H+ in the system. HMP kinase;4-amino-2-methyl-5-hydroxymethylpyrimidine kinase;hydroxymethylpyrimidine (HMP) kinase (EC 2.7.1.49), encoded by WP_044714732.1 or WP_113623278.1.
- 4-amino-2-methyl-5-(phosphooxymethyl)pyrimidine + ATP → ADP + 4-amino-2-methyl-5-(diphosphooxymethyl)pyrimidine in the system. 4-amino-2-methyl-5-phosphomethylpyrimidine kinase;HMP-P kinase;4-amino-2-methyl-5-hydroxymethylpyrimidine phosphate kinase;hydroxymethylpyrimidine phosphate (HMP-P) kinase (EC 2.7.4.7), encoded by WP_113623278.1.